Fatty acid biosynthesis in Thermanaerovibrio acidaminovorans DSM 6589
Subsystem of KBase model GCF_000024905.1, a genome-scale metabolic model of Thermanaerovibrio acidaminovorans DSM 6589. It holds 22 reactions and 7 genes.
The model file names no subsystems; reactions are grouped by the subsystem or pathway that their identifiers have in BiGG, VMH, KEGG or MetaCyc, so a group may be only a fragment of its pathway.

- ATP + H2CO3 + Holo-[carboxylase] ⇌ ADP + Phosphate + H+ + Carboxybiotin-carboxyl-carrier protein in the cytosol. biotin-carboxyl-carrier-protein:carbon-dioxide ligase (ADP-forming) (EC 6.3.4.14), encoded by Taci_0812. KEGG R04385.
- CoA + H+ + hexadecanoyl-acp ⇌ Palmitoyl-CoA + ACP in the cytosol. [Acyl-carrier-protein] acetyltransferase, encoded by Taci_1098.
- H+ + Malonyl-CoA + ACP ⇌ CoA + Malonyl-acyl-carrierprotein- in the cytosol. Malonyl-CoA:[acyl-carrier-protein] S-malonyltransferase (EC 2.3.1.39, 2.3.1.85, 2.3.1.86), encoded by Taci_1098. KEGG R01626.
- Butyryl-ACP + Malonyl-acyl-carrierprotein- → CO2 + 3-Oxohexanoyl-[acp] + ACP in the cytosol. butyryl-[acyl-carrier protein]:malonyl-[acyl-carrier-protein] C-acyltransferase (decarboxylating) (EC 2.3.1.179, 2.3.1.180, 2.3.1.41), encoded by Taci_1095 and Taci_1100. KEGG R04952.
- NADP + D-3-Hydroxyhexanoyl-[acp] ⇌ NADPH + 3-Oxohexanoyl-[acp] in the cytosol. (3R)-3-Hydroxyhexanoyl-[acyl-carrier-protein]:NADP+ oxidoreductase (EC 1.1.1.100, 2.3.1.85, 2.3.1.86), encoded by Taci_1097. KEGG R04953.
- Acetyl-CoA + ACP ⇌ CoA + Acetyl-ACP in the cytosol. acetyl-CoA:[acyl-carrier-protein] S-acetyltransferase (EC 2.3.1.179, 2.3.1.180, 2.3.1.38), encoded by Taci_1095 and Taci_1100. KEGG R01624.
- Malonyl-acyl-carrierprotein- + Acetyl-ACP → CO2 + Acetoacetyl-ACP + ACP in the cytosol. Acyl-[acyl-carrier-protein]:malonyl-[acyl-carrier-protein] C-acyltransferase (decarboxylating) (EC 2.3.1.179, 2.3.1.180, 2.3.1.41), encoded by Taci_1095 and Taci_1100. KEGG R04355.
- NADP + (R)-3-Hydroxybutanoyl-[acyl-carrier protein] ⇌ NADPH + Acetoacetyl-ACP in the cytosol. (3R)-3-Hydroxybutanoyl-[acyl-carrier protein]:NADP+ oxidoreductase (EC 1.1.1.100, 2.3.1.85, 2.3.1.86), encoded by Taci_1097. KEGG R04533.
- H2O + 2 NADP + CO2 + Myristoyl-ACP + ACP → 2 NADPH + 2 H+ + Dodecanoyl-ACP + Malonyl-acyl-carrierprotein- in the cytosol. fatty-acyl-ACP synthase (n-C14:0ACP), mitochondrial, no gene assigned.
- Dodecanoyl-ACP + Malonyl-acyl-carrierprotein- → CO2 + 3-oxotetradecanoyl-acp + ACP in the cytosol. dodecanoyl-[acyl-carrier-protein]:malonyl-[acyl-carrier-protein] C-acyltransferase (decarboxylating) (EC 2.3.1.179, 2.3.1.180, 2.3.1.41), encoded by Taci_1095 and Taci_1100. KEGG R04726.
- NADP + HMA ⇌ NADPH + 3-oxotetradecanoyl-acp in the cytosol. (3R)-3-Hydroxytetradecanoyl-[acyl-carrier-protein]:NADP+ oxidoreductase (EC 1.1.1.100, 2.3.1.85, 2.3.1.86), encoded by Taci_1097. KEGG R04566.
- H+ + Hexanoyl-ACP + Malonyl-acyl-carrierprotein- → CO2 + 3-oxooctanoyl-acp + ACP in the cytosol. hexanoyl-[acyl-carrier protein]:malonyl-[acyl-carrier-protein] C-acyltransferase (decarboxylating) (EC 2.3.1.179, 2.3.1.180, 2.3.1.41), encoded by Taci_1095 and Taci_1100. KEGG R04957.
- NADP + (R)-3-Hydroxyoctanoyl-[acyl-carrier protein] ⇌ NADPH + H+ + 3-oxooctanoyl-acp in the cytosol. (3R)-3-Hydroxyoctanoyl-[acyl-carrier-protein]:NADP+ oxidoreductase (EC 1.1.1.100, 2.3.1.85, 2.3.1.86), encoded by Taci_1097. KEGG R04536.
- Decanoyl-ACP + Malonyl-acyl-carrierprotein- → CO2 + 3-oxododecanoyl-acp + ACP in the cytosol. Decanoyl-[acyl-carrier protein]:malonyl-[acyl-carrier-protein] C-acyltransferase (decarboxylating) (EC 2.3.1.179, 2.3.1.180, 2.3.1.41), encoded by Taci_1095 and Taci_1100. KEGG R04963.
- NADP + D-3-Hydroxydodecanoyl-[acp] ⇌ NADPH + 3-oxododecanoyl-acp in the cytosol. (3R)-3-Hydroxydodecanoyl-[acyl-carrier-protein]:NADP+ oxidoreductase (EC 1.1.1.100, 2.3.1.85, 2.3.1.86), encoded by Taci_1097. KEGG R04964.
- Myristoyl-ACP + Malonyl-acyl-carrierprotein- → CO2 + 3-oxohexadecanoyl-acp + ACP in the cytosol. Tetradecanoyl-[acyl-carrier protein]:malonyl-[acyl-carrier-protein] C-acyltransferase (decarboxylating) (EC 2.3.1.179, 2.3.1.180, 2.3.1.41), encoded by Taci_1095 and Taci_1100. KEGG R04968.
- NADP + R-3-hydroxypalmitoyl-acyl-carrierprotein- ⇌ NADPH + 3-oxohexadecanoyl-acp in the cytosol. (3R)-3-Hydroxypalmitoyl-[acyl-carrier-protein]:NADP+ oxidoreductase (EC 1.1.1.100, 2.3.1.85, 2.3.1.86), encoded by Taci_1097. KEGG R04543.
- Octanoyl-ACP + Malonyl-acyl-carrierprotein- → CO2 + 3-oxodecanoyl-acp + ACP in the cytosol. Octanoyl-[acyl-carrier protein]:malonyl-[acyl-carrier-protein] C-acyltransferase (decarboxylating) (EC 2.3.1.179, 2.3.1.180, 2.3.1.41), encoded by Taci_1095 and Taci_1100. KEGG R04960.
- NADP + (R)-3-Hydroxydecanoyl-[acyl-carrier protein] ⇌ NADPH + H+ + 3-oxodecanoyl-acp in the cytosol. (3R)-3-Hydroxydecanoyl-[acyl-carrier-protein]:NADP+ oxidoreductase (EC 1.1.1.100, 2.3.1.85, 2.3.1.86), encoded by Taci_1097. KEGG R04534.
- ATP + CoA + hexadecenoate → PPi + AMP + Hexadecenoyl-CoA in the cytosol. fatty-acid--CoA ligase (hexadecenoate), peroxisomal, encoded by Taci_1674 and Taci_0204.
- ATP + CoA + Palmitate → PPi + AMP + H+ + Palmitoyl-CoA in the cytosol. Palmitate:CoA ligase (AMP-forming) (EC 6.2.1.3), encoded by Taci_1674 and Taci_0204. KEGG R01280.
- 2 H2O + NADP + Tetradecenoyl-CoA → NADPH + O2 + 2 H+ + Myristoyl-CoA in the cytosol. Myristicoyl-CoA desaturase (n-C14:0CoA -> n-C14:1CoA), no gene assigned.